One subsystem of SRR9275264.asm1 (Gibbons-Lab/2021_microbiome_course_data), a genome-scale metabolic model of an organism or community that the file does not name: 5 reactions and 3 genes.
The model file names no subsystems; reactions are grouped by the subsystem or pathway that their identifiers have in BiGG, VMH, KEGG or MetaCyc, so a group may be only a fragment of its pathway.

1. Dihydrofolate:NAD+ oxidoreductase, EC 1.5.1.3
   Folate + H+ + NADH → 7,8-Dihydrofolate + NAD+  (cytosol)
   Genes: k141_8_17

2. Dihydroneopterin aldolase
   Dihydroneopterin → 2 Amino 4 hydroxy 6 hydroxymethyl 7 8 dihydropteridine + Glycolaldehyde  (cytosol)
   Genes: k141_8_38

3. Dihydropteroate synthase
   2 Amino 4 hydroxy 6 hydroxymethyl 7 8 dihydropteridine + 4-Aminobenzoate → Dihydropteroate + H2O  (cytosol)
   Genes: k141_8_37

4. 5,6,7,8-Tetrahydrofolate:NAD+ oxidoreductase, EC 1.5.1.3
   Folate + 2 H+ + 2 NADH → 2 NAD+ + 5,6,7,8-Tetrahydrofolate  (cytosol)
   Genes: k141_8_17

5. 5,6,7,8-Tetrahydrofolate:NADP+ oxidoreductase, EC 1.5.1.3
   Folate + 2 H+ + 2 NADPH → 2 NADP+ + 5,6,7,8-Tetrahydrofolate  (cytosol)
   Genes: k141_8_17

Genes: k141_8_17, k141_8_38, k141_8_37

Subsystem: Folate biosynthesis